One subsystem of BC05_53 (blhansen/GEM_method_review), a genome-scale metabolic model of an organism or community that the file does not name: 5 reactions and 4 genes.
The model file names no subsystems; reactions are grouped by the subsystem or pathway that their identifiers have in BiGG, VMH, KEGG or MetaCyc, so a group may be only a fragment of its pathway.

1. phosphoribosylaminoimidazolecarboxamide formyltransferase, EC 2.1.2.3
   10-formyltetrahydrofolate(2-) + 5-amino-1-(5-phospho-D-ribosyl)imidazole-4-carboxamide(2-) ⇌ 5-formamido-1-(5-phospho-D-ribosyl)imidazole-4-carboxamide(2-) + (6S)-5,6,7,8-tetrahydrofolate(2-)  (cytoplasm)
   Genes: HGNC:794

2. IMP cyclohydrolase, EC 2.1.2.3, 3.5.4.10
   H2O + IMP(2-) ⇌ 5-formamido-1-(5-phospho-D-ribosyl)imidazole-4-carboxamide(2-)  (cytoplasm)
   Genes: HGNC:794

3. phosphoribosylglycinamide formyltransferase, EC 2.1.2.2
   10-formyltetrahydrofolate(2-) + N(1)-(5-phospho-D-ribosyl)glycinamide(1-) ⇌ N(2)-formyl-N(1)-(5-phospho-D-ribosyl)glycinamide(2-) + H+ + (6S)-5,6,7,8-tetrahydrofolate(2-)  (cytoplasm)
   Genes: HGNC:4163

4. CTP synthase (glutamine), EC 6.3.4.2
   ATP(4-) + L-glutamine + H2O + UTP(4-) → ADP(3-) + CTP(4-) + L-glutamate(1-) + 2 H+ + phosphate  (cytoplasm)
   Genes: HGNC:2519 or HGNC:2520

5. phosphoribosylglycinamide synthase, EC 6.3.4.13
   ATP(4-) + glycine + 5-phospho-beta-D-ribosylaminium(1-) ⇌ ADP(3-) + N(1)-(5-phospho-D-ribosyl)glycinamide(1-) + H+ + phosphate  (cytoplasm)
   Genes: HGNC:4163

Genes: HGNC:794, HGNC:2519, HGNC:2520, HGNC:4163

Subsystem: Purine and Pyrimidine Biosynthesis